One subsystem of Path2Models BMID000000142222, a genome-scale metabolic model of Solitalea canadensis (strain ATCC 29591 / DSM 3403 / NBRC 15130 / NCIMB 12057 / USAM 9D): 6 reactions and 6 genes.
The model assigns no subsystems; reactions are grouped by the KEGG pathway of their KEGG reaction, so a group may be only a fragment of its pathway. Arrows are two-way because the pipeline did not curate directions.

reaction | equation | compartment | EC | gene rule | PMID
D-Ribulose-5-phosphate 3-epimerase | D-xylulose 5-phosphate(2-) <=> D-ribulose 5-phosphate(2-) | intracellular | 5.1.3.1 | Solca_1810 | -
beta-D-glucuronoside glucuronosohydrolase | acceptor beta-D-glucuronoside + H2O <=> D-glucopyranuronate + a primary alcohol | intracellular | 3.2.1.31 | Solca_2168 | -
ATP:D-xylulose 5-phosphotransferase | H(+) + D-xylulose 5-phosphate(2-) + ADP <=> ATP + D-Xylulose | intracellular | 2.7.1.17 | Solca_1608 | -
D-xylose aldose-ketose-isomerase | D-xylose <=> D-Xylulose | intracellular | 5.3.1.5 | Solca_1609 | -
UDP-glucose:NAD+ 6-oxidoreductase | H2O + UDP-D-glucose(2-) + 2 NAD(+) <=> 3 H(+) + 2 NADH(2-) + UDP-alpha-D-glucuronate(3-) | intracellular | 1.1.1.22 | Solca_4478 | -
D-altronate hydro-lyase (2-dehydro-3-deoxy-D-gluconate-forming) | H2O + 2-dehydro-3-deoxy-D-gluconate <=> D-altronate | intracellular | 4.2.1.7 | Solca_1643 | -

Genes: Solca_1810, Solca_2168, Solca_1608, Solca_1609, Solca_4478, Solca_1643

Subsystem: Pentose and glucuronate interconversions